One subsystem of KBase model GCF_000166395.1, a genome-scale metabolic model of Leadbetterella byssophila DSM 17132: 3 reactions and 6 genes.
The model file names no subsystems; reactions are grouped by the subsystem or pathway that their identifiers have in BiGG, VMH, KEGG or MetaCyc, so a group may be only a fragment of its pathway.

- ATP + Glycerol <=> ADP + H+ + Glycerol-3-phosphate in the cytosol. ATP:glycerol 3-phosphotransferase (EC 2.7.1.30), encoded by LBYS_RS11405.
- NAD + Glycerol <=> NADH + H+ + D-Glyceraldehyde in the cytosol. Glycerol:NAD+ oxidoreductase (EC 1.1.1.-, 1.1.1.1, 1.1.1.21), encoded by LBYS_RS00015 and LBYS_RS01025 and LBYS_RS06405.
- H2O + NAD + D-Glyceraldehyde => NADH + 2 H+ + Glycerate in the cytosol. D-Glyceraldehyde:NAD+ oxidoreductase (EC 1.2.1.3), encoded by LBYS_RS01065 and LBYS_RS14455.

Subsystem: Glycerolipid metabolism